K. phaffi model iMT1026 Near - zero (bcoltman/Kphaffii_NearZero): Carbohydrate metabolism
Organism: Komagataella phaffii GS115
13 reactions and 19 genes.

1. N-glycan contribution to mannan and chitin
   (GlcNAc)2(Man)9(Asn)1 => 9 Mannan + 2 Chitin (monomer)  (Golgi Apparatus)

2. O-glycan contribution to mannan
   (Man)3 (Ser/Thr)1 => 3 Mannan  (Golgi Apparatus)

3. alpha,alpha-trehalase (vacuolar), EC 3.2.1.28
   H2O + Trehalose => 2 D-Glucose  (vacuole)

4. 1,6-beta-glucan synthase
   UDP-glucose => H+ + UDP + 1,6-beta-D-Glucan  (cytosol)
   Genes: PAS_chr4_0508 or PAS_chr3_0929

5. glucan 1,4-alpha-glucosidase, vacuole
   H2O + Glycogen => D-Glucose  (vacuole)
   Genes: PAS_chr4_0579

6. alpha,alpha-trehalase, extracellular, EC 3.2.1.28
   H2O + Trehalose => 2 D-Glucose  (extracellular space)
   Genes: PAS_chr4_0342

7. 1,3-beta-glucan synthase, EC 2.4.1.34
   UDP-glucose => H+ + UDP + 1,3-beta-D-Glucan  (cytosol)
   Genes: PAS_chr3_0306 or (PAS_chr1-3_0225 and PAS_chr3_0602) or (PAS_chr2-1_0263 and PAS_chr3_0602) or (PAS_chr2-1_0661 and PAS_chr3_0602) or PAS_chr1-3_0226 or PAS_chr3_0184

8. glycogen synthase (UDPGlc), EC 2.4.1.11
   UDP-glucose => H+ + UDP + Glycogen  (cytosol)
   Genes: PAS_chr4_0847 or PAS_chr3_0781

9. glucan 1,4-alpha-glucosidase, EC 3.2.1.33
   H2O + Glycogen => D-Glucose  (cytosol)
   Genes: PAS_chr4_0579 or PAS_chr2-2_0437

10. glycogen phosphorylase, EC 2.4.1.1
   Phosphate + Glycogen => alpha-D-Glucose 1-phosphate  (cytosol)
   Genes: PAS_chr2-1_0173

11. alpha,alpha-trehalose-phosphate synthase (UDP-forming), EC 2.4.1.15
   UDP-glucose + alpha-D-Glucose 6-phosphate => H+ + UDP + alpha,alpha'-Trehalose 6-phosphate  (cytosol)
   Genes: PAS_c131_0017 and PAS_chr1-3_0054 and PAS_chr2-1_0739

12. trehalose-phosphatase, EC 3.1.3.12
   H2O + alpha,alpha'-Trehalose 6-phosphate => Phosphate + Trehalose  (cytosol)
   Genes: PAS_c131_0017 and PAS_chr1-3_0054 and PAS_chr2-1_0739

13. alpha,alpha-trehalase, EC 3.2.1.28
   H2O + Trehalose => 2 D-Glucose  (cytosol)
   Genes: PAS_chr4_0816